One subsystem of Path2Models BMID000000142763, a genome-scale metabolic model of Thermoplasmatales archaeon BRNA1: 1 reaction and 1 gene.
The model assigns no subsystems; reactions are grouped by the KEGG pathway of their KEGG reaction, so a group may be only a fragment of its pathway. Arrows are two-way because the pipeline did not curate directions.

- H2O + dTDP-4-dehydro-6-deoxy-alpha-D-glucose <-> dTDP-alpha-D-glucose in the intracellular. dTDPglucose 4,6-hydro-lyase (EC 4.2.1.46), encoded by TALC_00085. KEGG R06513.

Subsystem: Biosynthesis of vancomycin group antibiotics